One subsystem of AGORA2 Escherichia coli DEC5D, a genome-scale metabolic model of Escherichia coli DEC5D, version 2.01: 18 reactions and 30 genes.

reaction | equation | compartment | EC | gene rule | PMID
N-Acetylneuraminate lyase | N-acetylneuraminate -> N-acetyl-D-mannosamine + Pyruvate | cytosol | 4.1.3.3 | (WP_000224714.1 or BB99_RS05135) or (WP_000224714.1 or BB99_RS05135) | -
N-Acetyl-D-Mannosamine Kinase | N-acetyl-D-mannosamine + ATP -> N-acetyl-D-mannosamine 6-phosphate(2-) + ADP + H+ | cytosol | 2.7.1.60 | WP_000208996.1 or BB99_RS05150 | -
N-acetylmannosamine 6-phosphate epimerase | N-acetyl-D-mannosamine 6-phosphate(2-) <-> N-acetyl-D-glucosamine 6-phosphate(2-) | cytosol | 5.1.3.9 | BB99_RS05145 or WP_001301938.1 | -
Phosphoacetylglucosamine Mutase | N-acetyl-D-glucosamine 6-phosphate(2-) <-> N-Acetyl-D-glucosamine 1-phosphate | cytosol | 5.4.2.3 | BB99_RS21905 or WP_000816471.1 | -
UDP-N-Acetylglucosamine Diphosphorylase | N-Acetyl-D-glucosamine 1-phosphate + H+ + UTP -> Diphosphate + UDP-N-acetyl-alpha-D-glucosamine(2-) | cytosol | 2.7.7.23 | 868158.3.4594_5_4.peg | -
UDP-N-acetylglucosamine 2-epimerase | UDP-N-acetyl-alpha-D-glucosamine(2-) <-> UDP-N-acetyl-D-mannosamine | cytosol | 5.1.3.14 | WP_000866672.1 or BB99_RS02175 | -
UDP-N-acetyl-D-mannosamine oxidoreductase | H2O + 2 NAD+ + UDP-N-acetyl-D-mannosamine -> 3 H+ + 2 NADH + UDP-N-acetyl-D-mannosaminouronate | cytosol | 1.1.1.336 | WP_000006621.1 or BB99_RS02170 | -
UDP-N-acetyl-D-glucosamine 2-epimerase (Hydrolysis) | H2O + UDP-N-acetyl-alpha-D-glucosamine(2-) <-> N-acetyl-D-mannosamine + H+ + UDP | cytosol | 3.2.1.183, 5.1.3.14, 5.1.3.7 | BB99_RS02175 or WP_000866672.1 | -
N-Acetyl-D-mannosamine 6-phosphate hydrolase | N-acetyl-D-mannosamine + phosphate <-> N-acetyl-D-mannosamine 6-phosphate(2-) + H2O | cytosol | - | WP_001302045.1 | -
UDP-N-Acetylglucosamine 4-Epimerase | UDP-N-acetyl-alpha-D-glucosamine(2-) <-> UDP-N-acetyl-D-galactosamine(2-) | cytosol | 5.1.3.7 | BB99_RS17695 or (WP_001265443.1 or BB99_RS11005 or BB99_RS17695) | -
UDP-N-acetylglucosamine acyltransferase | (R)-3-Hydroxytetradecanoyl-[acyl-carrier protein] + UDP-N-acetyl-alpha-D-glucosamine(2-) <-> acyl carrier protein + UDP-3-O-(3-hydroxytetradecanoyl)-N-acetylglucosamine | cytosol | 2.3.1.129 | WP_000565966.1 or BB99_RS20940 | -
UDP-N-acetylglucosamine 1-carboxyvinyltransferase (EC 2.5.1.7) | Phosphoenolpyruvate + UDP-N-acetyl-alpha-D-glucosamine(2-) <-> phosphate + UDP-N-acetyl-3-O-(1-carboxyvinyl)-D-glucosamine | cytosol | 2.5.1.7 | WP_000357265.1 or BB99_RS05280 | -
N-Acetylglucosamine-6-Phosphate Deacetylase | N-acetyl-D-glucosamine 6-phosphate(2-) + H2O -> Acetate + D-Glucosamine 6-phosphate | cytosol | 3.5.1.25 | WP_001301829.1 or WP_000271153.1 or BB99_RS18085 | -
Glucosamine-6-Phosphate Deaminase | D-Glucosamine 6-phosphate + H2O -> D-Fructose 6-phosphate + Ammonium | cytosol | 3.5.99.6 | BB99_RS18080 or WP_001237072.1 | -
Glutamine-Fructose-6-Phosphate Transaminase | D-Fructose 6-phosphate + L-glutamine -> D-Glucosamine 6-phosphate + L-glutamate | cytosol | 2.6.1.16 | 868158.3.4593.peg | -
Hexosaminidase | N,N-diacetylchitobiose + H2O <-> 2 N-acetyl-D-glucosamine | cytosol | 3.2.1.52 | WP_000529291.1 | -
UDPglucosamine 4-epimerase | UDP-glucosamine <-> UDP-galactosamine | cytosol | - | BB99_RS11005 or BB99_RS17695 or WP_001265443.1 | -
Hexokinase (D-Glucosamine:ATP) | ATP + D-Glucosamine -> ADP + D-Glucosamine 6-phosphate + H+ | cytosol | 2.7.1.1, 2.7.1.8 | BB99_RS10350 or WP_001208146.1 | -

Genes: BB99_RS21905, WP_000816471.1, WP_000224714.1, BB99_RS05135, WP_001301829.1, WP_000271153.1, BB99_RS18085, WP_000529291.1, BB99_RS05145, WP_001301938.1, WP_000208996.1, BB99_RS05150, WP_001302045.1, BB99_RS11005, BB99_RS17695, WP_001265443.1, BB99_RS18080, WP_001237072.1, 868158.3.4593.peg, BB99_RS10350, WP_001208146.1, WP_000006621.1, BB99_RS02170, WP_000866672.1, BB99_RS02175, WP_000565966.1, BB99_RS20940, WP_000357265.1, BB99_RS05280, 868158.3.4594_5_4.peg

Subsystem: Aminosugar metabolism